One subsystem of AGORA2 Campylobacter jejuni subsp jejuni xy259, a genome-scale metabolic model of Campylobacter jejuni subsp jejuni xy259, version 2.01: 27 reactions and 26 genes.

1. 4-amino-4-deoxychorismate synthase, EC 2.6.1.85
   chorismate + L-glutamine => 4-amino-4-deoxychorismate + L-glutamate  (cytosol)
   Genes: CJMHH1_RS03535 or CJMHH1_RS06800 or CJMHH1_RS03530

2. 4-aminobenzoate synthase, EC 4.1.3.38
   4-amino-4-deoxychorismate => 4-Aminobenzoate + H+ + Pyruvate  (cytosol)
   Genes: WP_002859067.1 or CJMHH1_RS03530

3. dihydropteroate synthase, EC 2.5.1.15
   2-Amino-4-hydroxy-6-hydroxymethyl-7,8-dihydropteridine + 4-Aminobenzoate => Dihydropteroate + H2O  (cytosol)
   Genes: (CJMHH1_RS01665 or WP_002858587.1) or WP_002852577.1

4. dihydrofolate synthase, EC 6.3.2.12
   ATP + Dihydropteroate + L-glutamate => ADP + 7,8-Dihydrofolate + H+ + phosphate  (cytosol)
   Genes: CJMHH1_RS06120 and CJMHH1_RS06120

5. dihydrofolate reductase, EC 1.5.1.3
   7,8-Dihydrofolate + NADP+ <=> Folate + NADPH  (cytosol)
   Genes: CJMHH1_RS01665

6. Dihydrofolate Reductase, EC 1.5.1.3
   7,8-Dihydrofolate + H+ + NADPH <=> NADP+ + 5,6,7,8-Tetrahydrofolate  (cytosol)
   Genes: CJMHH1_RS01665

7. 5-Formyltetrahydrofolate:L-glutamate N-formiminotransferase
   5-formyltetrahydrofolate(2-) + L-glutamate <=> H+ + N-Formyl-L-glutamate + 5,6,7,8-Tetrahydrofolate  (cytosol)
   Genes: CJMHH1_RS07610 or WP_002851657.1

8. TetrahydrofolateL-glutamate gamma-ligase (ADP-forming), EC 6.3.2.17
   ATP + L-glutamate + 5,6,7,8-Tetrahydrofolate => ADP + H+ + phosphate + Tetrahydrofolyl-[Glu](2)  (cytosol)
   Genes: CJMHH1_RS06120 and CJMHH1_RS06120

9. Glutamate formiminotransferase (EC 2.1.2.5) @ Glutamate formyltransferase
   5-Formiminotetrahydrofolate + L-glutamate <=> N-Formimidoyl-L-glutamate + H+ + 5,6,7,8-Tetrahydrofolate  (cytosol)
   Genes: WP_002851657.1 or CJMHH1_RS07610

10. Glycine Cleavage System, EC 2.1.2.10
   Glycine + NAD+ + 5,6,7,8-Tetrahydrofolate => CO2 + 5,10-Methylenetetrahydrofolate + NADH + Ammonium  (cytosol)
   Genes: WP_002864335.1 or CJMHH1_RS03110

11. methylenetetrahydrofolate reductase NADPH2, EC 1.5.1.20
   5-Methyltetrahydrofolate + NADP+ <=> 2 H+ + 5,10-Methylenetetrahydrofolate + NADPH  (cytosol)
   Genes: CJMHH1_RS08440

12. Methylenetetrahydrofolate Dehydrogenase (NADP), EC 1.5.1.5
   5,10-Methylenetetrahydrofolate + NADP+ <=> 5,10-Methenyltetrahydrofolate + NADPH  (cytosol)
   Genes: CJMHH1_RS03565 and CJMHH1_RS03565

13. aminomethyltransferase
   5-formyltetrahydrofolate(2-) + H+ <=> H2O + 5,10-Methenyltetrahydrofolate  (cytosol)
   Genes: CJMHH1_RS03110 or WP_002864335.1

14. Methenyltetrahydrofolate Cyclohydrolase, EC 3.5.4.9
   H2O + 5,10-Methenyltetrahydrofolate <=> 10-Formyltetrahydrofolate + H+  (cytosol)
   Genes: CJMHH1_RS03565 and CJMHH1_RS03565

15. Folylpolyglutamate Synthetase (10Fthf), EC 6.3.2.17
   10-Formyltetrahydrofolate + ATP + 4 L-glutamate => 10-formyltetrahydrofolate-[Glu](5) + ADP + 3 H2O + H+ + phosphate  (cytosol)
   Genes: CJMHH1_RS06120 and CJMHH1_RS06120

16. formyltetrahydrofolate deformylase, EC 3.5.1.10
   10-Formyltetrahydrofolate + H2O => Formate + H+ + 5,6,7,8-Tetrahydrofolate  (cytosol)
   Genes: WP_002852510.1 or CJMHH1_RS07195

17. Formate:dihydrofolate ligase (ADP-forming)
   ATP + 7,8-Dihydrofolate + Formate <=> 10-Formyldihydrofolate + ADP + phosphate  (cytosol)
   Genes: WP_002859730.1

18. rxn03005
   N2-Formyl-N1-(5-phospho-D-ribosyl)glycinamide + 2 H+ + 5,6,7,8-Tetrahydrofolate <=> N1-(5-Phospho-D-ribosyl)glycinamide + H2O + 5,10-Methenyltetrahydrofolate  (cytosol)
   Genes: WP_002864335.1 or CJMHH1_RS03110

19. dihydropteroate synthase, EC 2.5.1.15
   2-Amino-4-hydroxy-6-hydroxymethyl-7,8-dihydropteridine diphosphate + 4-Aminobenzoate => Dihydropteroate + Diphosphate  (cytosol)
   Genes: (CJMHH1_RS01665 or WP_002858587.1) or WP_002852577.1

20. alkaline phosphatase (Dihydroneopterin), EC 3.1.3.1
   7,8-dihydroneopterin 3-triphosphate(4-) + 3 H2O => Dihydroneopterin + 2 H+ + 3 phosphate  (cytosol)

21. dihydroneopterin aldolase, EC 4.1.2.25
   Dihydroneopterin => 2-Amino-4-hydroxy-6-hydroxymethyl-7,8-dihydropteridine + glycolaldehyde  (cytosol)
   Genes: WP_002779270.1 or CJMHH1_RS06850 or WP_002854273.1 or WP_002865484.1

22. 2-amino-4-hydroxy-6-hydroxymethyldihydropteridine diphosphokinase, EC 2.7.6.3
   2-Amino-4-hydroxy-6-hydroxymethyl-7,8-dihydropteridine + ATP => 2-Amino-4-hydroxy-6-hydroxymethyl-7,8-dihydropteridine diphosphate + AMP + H+  (cytosol)
   Genes: WP_002851803.1 or CJMHH1_RS04570

23. 5-Formethyltetrahydrofolate Cyclo-Ligase, EC 6.3.3.2
   5-formyltetrahydrofolate(2-) + ATP => ADP + 5,10-Methenyltetrahydrofolate + phosphate  (cytosol)
   Genes: WP_002875342.1 or CJMHH1_RS08470

24. GTP 7, 8-8, 9-Dihydrolase, EC 3.5.4.16
   GTP + H2O => Formamidopyrimidine nucleoside triphosphate  (cytosol)
   Genes: CJMHH1_RS03145

25. Formamidopyrimidine Nucleoside Triphosphate 7, 8-8, 9-Dihydrolase, EC 3.5.4.16
   Formamidopyrimidine nucleoside triphosphate + H2O => 2,5-Diaminopyrimidine nucleoside triphosphate + Formate + H+  (cytosol)
   Genes: CJMHH1_RS03145

26. GTP 7, 8-8, 9-Dihydrolase, EC 3.5.4.16
   2,5-Diaminopyrimidine nucleoside triphosphate => 2,5-Diamino-6-(5-triphosphoryl-3,4-trihydroxy-2-oxopentyl)- amino-4-oxopyrimidine  (cytosol)
   Genes: CJMHH1_RS03145

27. 2-Amino-4-Hydroxy-6- (Erythro-1, 2, 3-Trihydroxypropyl) Dihydropteridine Triphosphate 7, 8-8, 9-Dihydrolase, EC 3.5.4.16
   7,8-dihydroneopterin 3-triphosphate(4-) + H2O => 2,5-Diamino-6-(5-triphosphoryl-3,4-trihydroxy-2-oxopentyl)- amino-4-oxopyrimidine  (cytosol)
   Genes: CJMHH1_RS03145

Subsystem: Folate metabolism